1340842.3 (emmamglass/PATHGENN): Pantothenate and CoA biosynthesis
Organism: Campylobacter jejuni subsp. jejuni str. RM3420
14 reactions and 11 genes.
The model file names no subsystems; reactions are grouped by the subsystem or pathway that their identifiers have in BiGG, VMH, KEGG or MetaCyc, so a group may be only a fragment of its pathway.
Identifiers like cjz:M635_07235 are KEGG genes, often of other species, which seem to stand in for this genome's matching genes.

- 2 Pyruvate + H+ => ALCTT + CO2 in the cytosol. Acetolactate Synthase (EC 2.2.1.6), encoded by cjz:M635_07235 or cje:Cj0575.
- NADPH + H+ + ALCTT <=> NADP + 2,3-Dihydroxy-isovalerate in the cytosol. 2,3-Dihydroxy-3-Methylbutanoate:Nadp+ Oxidoreductase (Isomerizing) (EC 1.1.1.86), encoded by cjj:CJJ81176_0660.
- 2,3-Dihydroxy-isovalerate => H2O + 3-Methyl-2-oxobutanoate in the cytosol. 2,3-Dihydroxy-3-methylbutanoate hydro-lyase (EC 4.2.1.9), encoded by cji:CJSA_0013.
- H2O + 3-Methyl-2-oxobutanoate + 5-10-Methylenetetrahydrofolate <=> Tetrahydrofolate + 2-Dehydropantoate in the cytosol. 3-CH3-2-OXOBUTANOATE-OH-CH3-XFER-RXN (EC 2.1.2.11), encoded by cje:Cj0298c.
- NADP + Pantoate <=> 2-Dehydropantoate + NADPH + H+ in the cytosol. (R)-Pantoate:NADP+ 2-oxidoreductase (EC 1.1.1.169), encoded by sdz:Asd1617_00381.
- apo-ACP + CoA <=> Adenosine 3-5-bisphosphate + ACP in the cytosol. CoA:apo-[acyl-carrier-protein] pantetheinephosphotransferase (EC 2.7.8.-, 2.7.8.7), encoded by cjd:JJD26997_1742.
- Pantetheine + ATP <=> Phosphopantetheine + ADP + H+ in the cytosol. ATP:pantothenate 4'-phosphotransferase (EC 2.7.1.33, 2.7.1.34), encoded by cjj:CJJ81176_0417.
- Phosphopantetheine + ATP => Dephospho-CoA + PPi in the cytosol. Pantetheine-Phosphate Adenylyltransferase (EC 2.7.7.3), encoded by cje:Cj0767c.
- ATP + Dephospho-CoA => ADP + CoA + H+ in the cytosol. Dephospho-Coa Kinase (EC 2.7.1.24), encoded by cjj:CJJ81176_1515.
- N-Pantothenoylcysteine + ATP <=> ADP + H+ + (R)-4'-Phosphopantothenoyl-L-cysteine in the cytosol. ATP:pantothenate 4'-phosphotransferase (EC 2.7.1.33), encoded by cjj:CJJ81176_0417.
- (R)-4'-Phosphopantothenoyl-L-cysteine + H+ => CO2 + Phosphopantetheine in the cytosol. N-[(R)-4'-Phosphopantothenoyl]-L-cysteine carboxy-lyase (EC 4.1.1.36), encoded by cjj:CJJ81176_0839.
- H2O [cytosol] + ATP [cytosol] + PAN [extracellular] => ADP [cytosol] + Phosphate [cytosol] + H+ [cytosol] + PAN [cytosol]. ATP:pantothenate 4-phosphotransferase, no gene assigned.
- ATP + PAN <=> ADP + H+ + 4-phosphopantothenate in the cytosol. ATP:pantothenate 4'-phosphotransferase (EC 2.7.1.33), encoded by cjj:CJJ81176_0417.
- 4-phosphopantothenate + CTP + L-Cysteine => PPi + CMP + 2 H+ + (R)-4'-Phosphopantothenoyl-L-cysteine in the cytosol. (R)-4'-Phosphopantothenate:L-Cysteine Ligase (EC 6.3.2.5), encoded by cjj:CJJ81176_0839.